AGORA2 Campylobacter coli 151 9: Tryptophan metabolism
Organism: Campylobacter coli 151 9
13 reactions and 21 genes.

1. 2-Aminomuconate Reductase (AMCOXO), EC 1.5.1.-
   2-aminomuconate(2-) + Water + proton + Nicotinamide adenine dinucleotide phosphate - reduced => 2-oxoadipate(2-) + Nicotinamide adenine dinucleotide phosphate + Ammonium  (cytosol)
   Genes: WP_002837032.1

2. anthranilate synthase (ANS), EC 4.1.3.27
   chorismate + L-glutamine => anthranilate + L-glutamate + proton + Pyruvate  (cytosol)
   Genes: 887285.3.271_2_5.peg or 887285.3.272_1.peg

3. anthranilate phosphoribosyltransferase (ANPRT), EC 2.4.2.18
   anthranilate + 5-Phospho-alpha-D-ribose 1-diphosphate => Diphosphate + N-(5-Phospho-D-ribosyl)anthranilate  (cytosol)
   Genes: 887285.3.271_2_5.peg

4. phosphoribosylanthranilate isomerase (PRAI), EC 5.3.1.24
   N-(5-Phospho-D-ribosyl)anthranilate <=> 1-(2-Carboxyphenylamino)-1-deoxy-D-ribulose 5-phosphate  (cytosol)
   Genes: 887285.3.270_6.peg

5. indole-3-glycerol-phosphate synthase (IGPS), EC 4.1.1.48
   1-(2-Carboxyphenylamino)-1-deoxy-D-ribulose 5-phosphate + proton => C-(3-Indolyl)-glycerol 3-phosphate + Carbon dioxide + Water  (cytosol)
   Genes: 887285.3.385_9.peg

6. tryptophan synthase (indoleglycerol phosphate) (TRPS1), EC 4.2.1.20
   C-(3-Indolyl)-glycerol 3-phosphate + L-serine => Glyceraldehyde 3-phosphate + Water + L-tryptophan  (cytosol)
   Genes: 887285.3.268_10.peg or 887285.3.269_11.peg

7. (1S,2R)-1-C-(indol-3-yl)glycerol 3-phosphate (TRPS3r), EC 4.2.1.20
   C-(3-Indolyl)-glycerol 3-phosphate <=> Glyceraldehyde 3-phosphate + Indole  (cytosol)
   Genes: (CCO8_RS07295 and CCO8_RS07290) or CCO8_RS07955

8. tryptophan synthase (indole) (TRPS2), EC 4.2.1.122, 4.2.1.20
   Indole + L-serine => Water + L-tryptophan  (cytosol)
   Genes: (CCO8_RS07290 and CCO8_RS07295) or CCO8_RS07955

9. anthranilate synthase 2 (ANS2), EC 4.1.3.27
   chorismate + Ammonium => anthranilate + Water + proton + Pyruvate  (cytosol)
   Genes: (CCO8_RS07280 and CCO8_RS07275) or (WP_002782044.1 or CCO8_RS02715)

10. 5-(2-Formylethyl)-4,6-dihydroxypicolinate: NADP+ Oxidoreductase (FEDHPNTOR)
   5-(beta-Formylethyl)-4,6-dihydroxypicolinate + Water + Nicotinamide adenine dinucleotide phosphate <=> 5-(beta-Carboxyethyl)-4,6-dihydroxypicolinate + 2 proton + Nicotinamide adenine dinucleotide phosphate - reduced  (cytosol)
   Genes: CCO8_RS02605 or WP_002783302.1

11. 5-(2-Formylethyl)-4,6-dihydroxypicolinate: NAD+ Oxidoreductase (FEDHPOR)
   5-(beta-Formylethyl)-4,6-dihydroxypicolinate + Water + Nicotinamide adenine dinucleotide <=> 5-(beta-Carboxyethyl)-4,6-dihydroxypicolinate + 2 proton + Nicotinamide adenine dinucleotide - reduced  (cytosol)
   Genes: WP_002783302.1 or CCO8_RS02605

12. Catalase (HMR_4227), EC 1.11.1.6
   2 3-hydroxyanthranilate + 4 O2 => Cinnavalininate + 2 Hydrogen peroxide + 4 proton + 2 superoxide  (cytosol)
   Genes: CCO8_RS07455 or FOC43_RS08420 or WP_002783865.1 or CCO8_RS01355

13. Picolinic Acid Decarboxylase (PCLAD), EC 4.1.1.45
   cis,cis-2-amino-3-(3-oxoprop-1-enyl)but-2-enedioate + proton => 2-aminomuconate 6-semialdehyde(1-) + Carbon dioxide  (cytosol)
   Genes: WP_002820298.1

Genes: WP_002837032.1, 887285.3.271_2_5.peg, 887285.3.272_1.peg, CCO8_RS07280, CCO8_RS07275, WP_002782044.1, CCO8_RS02715, CCO8_RS02605, WP_002783302.1, CCO8_RS07455, FOC43_RS08420, WP_002783865.1, CCO8_RS01355, 887285.3.385_9.peg, WP_002820298.1, 887285.3.270_6.peg, 887285.3.268_10.peg, 887285.3.269_11.peg, CCO8_RS07290, CCO8_RS07295, CCO8_RS07955